Transport, ER to ER membrane in Yarrowia lipolytica CLIB122
Subsystem of BOFsensitivity_Yl (jdtibochab/sensitivityAnalysis), a genome-scale metabolic model of Yarrowia lipolytica CLIB122. It holds 4 reactions.

1. lignoceric acid transport, ER membrane-ER (3937)
   Lgnc c [compartment s] ⇌ Lgnc c [endoplasmic reticulum]

2. cerotic acid transport, ER membrane-ER (3938)
   cerotic acid [compartment s] ⇌ cerotic acid [endoplasmic reticulum]

3. ergosterol transport, ER-ER membrane (3939)
   Ergosterol [endoplasmic reticulum] ⇌ Ergosterol [compartment s]

4. phosphate transport, ER-ER membrane (3940)
   Phosphate [endoplasmic reticulum] → Phosphate [compartment s]